221027.38 (emmamglass/ProbioticsAndWomensHealth): Valine, leucine and isoleucine degradation
Organism: Treponema putidum
6 reactions and 3 genes.
The model file names no subsystems; reactions are grouped by the subsystem or pathway that their identifiers have in BiGG, VMH, KEGG or MetaCyc, so a group may be only a fragment of its pathway.
The model names genes by KEGG entries, such as tpk:JO40_07980. These are probably homologs, not this organism's own genes.

- (2R)-3-hydroxy-2-methylpropanoate + NAD <=> (2S)-2-methyl-3-oxopropanoate + NADH + H+ in the cytosol. 3-Hydroxy-2-methylpropanoate:NAD+ oxidoreductase (EC 1.1.1.31, 1.1.1.35), encoded by tpk:JO40_07980.
- 3-Oxo-2-methylpropanoate + H2O + NAD <=> Methylmalonate + NADH + 2 H+ in the cytosol. (S)-Methylmalonate semialdehyde:NAD+ oxidoreductase (EC 1.2.1.3), encoded by tpk:JO40_00990.
- 4MOP + TPP + H+ <=> 3-Methyl-1-hydroxybutyl-TPP + CO2 in the cytosol. 3-methyl-2-oxobutanoate dehydrogenase, 4-Methyl-2-oxopentanoate transforming (EC 1.2.4.4), encoded by vbs:EGM51_15505.
- 3MOP + TPP + H+ <=> 2-Methyl-1-hydroxybutyl-TPP + CO2 in the cytosol. 3-methyl-2-oxobutanoate dehydrogenase, 3-Methyl-2-oxopentanoate transforming (EC 1.2.4.4), encoded by vbs:EGM51_15505.
- 2-Methyl-1-hydroxypropyl-TPP + Lipoamide <=> TPP + S-(2-Methylpropionyl)-dihydrolipoamide in the cytosol. 3-methyl-2-oxobutanoate dehydrogenase, 2-Methyl-1-hydroxypropyl-ThPP transforming (EC 1.2.4.4), encoded by vbs:EGM51_15505.
- TPP + H+ + 3-Methyl-2-oxobutanoate <=> CO2 + 2-Methyl-1-hydroxypropyl-TPP in the cytosol. 3-methyl-2-oxobutanoate dehydrogenase (EC 1.2.4.4), encoded by vbs:EGM51_15505.